Cardiolipin Biosynthesis CL(10:0/i-12:0/i-14:0/i-20:0) (PW182195)

Organism: Homo sapiens
Category: Metabolic

Summary:
Cardiolipin (CL) is an important component of the inner mitochondrial membrane where it constitutes about 20% of the total lipid composition. It is essential for the optimal function of numerous enzymes that are involved in mitochondrial energy metabolism (Wikipedia). Cardiolipin biosynthesis occurs mainly in the mitochondria, but there also exists an alternative synthesis route for CDP-diacylglycerol that takes place in the endoplasmic reticulum. This second route may supplement this pathway. All membrane-localized enzymes are coloured dark green in the image. First, dihydroxyacetone phosphate (or glycerone phosphate) from glycolysis is used by the cytosolic enzyme glycerol-3-phosphate dehydrogenase [NAD(+)] to synthesize sn-glycerol 3-phosphate. Second, the mitochondrial outer membrane enzyme glycerol-3-phosphate acyltransferase esterifies an acyl-group to the sn-1 position of sn-glycerol 3-phosphate to form 1-acyl-sn-glycerol 3-phosphate (lysophosphatidic acid or LPA). Third, the enzyme 1-acyl-sn-glycerol-3-phosphate acyltransferase converts LPA into phosphatidic acid (PA or 1,2-diacyl-sn-glycerol 3-phosphate) by esterifying an acyl-group to the sn-2 position of the glycerol backbone. PA is then transferred to the inner mitochondrial membrane to continue cardiolipin synthesis. Fourth, magnesium-dependent phosphatidate cytidylyltransferase catalyzes the conversion of PA into CDP-diacylglycerol. Fifth, CDP-diacylglycerol--glycerol-3-phosphate 3-phosphatidyltransferase synthesizes phosphatidylglycerophosphate (PGP). Sixth, phosphatidylglycerophosphatase and protein-tyrosine phosphatase dephosphorylates PGP to form phosphatidylglycerol (PG). Last, cardiolipin synthase catalyzes the synthesis of cardiolipin by transferring a phosphatidyl group from a second CDP-diacylglycerol to PG. It requires a divalent metal cation cofactor.

Proteins:
Glycerol-3-phosphate dehydrogenase [NAD(+)], cytoplasmic (GPD1, P21695); 1-Acyl-sn-glycerol-3-phosphate acyltransferase epsilon (AGPAT5, Q9NUQ2); Phosphatidate cytidylyltransferase 2 (CDS2, O95674); CDP-diacylglycerol--glycerol-3-phosphate 3-phosphatidyltransferase, mitochondrial (PGS1, Q32NB8); Phosphatidylglycerophosphatase and protein-tyrosine phosphatase 1 (PTPMT1, Q8WUK0); Cardiolipin synthase (CRLS1, Q9UJA2); Glycerol-3-phosphate acyltransferase

Genes in the diagram:
GPAM

Metabolites:
CDP-DG(i-14:0/i-20:0); Coenzyme A; Cytidine monophosphate; Cytidine triphosphate; Decanoyl-CoA; Dihydroxyacetone phosphate; Glycerol 3-phosphate; Hydrogen Ion; Isododecanoyl-CoA; LysoPA(10:0/0:0); NAD; NADH; PA(10:0/i-12:0); PG(16:0/16:0); Phosphate; Pyrophosphate; Water

Reactions among these elements:
1. Dihydroxyacetone phosphate + NADH => Glycerol 3-phosphate + NAD; catalysed by Glycerol-3-phosphate dehydrogenase [NAD(+)], cytoplasmic (GPD1)
2. Decanoyl-CoA + Glycerol 3-phosphate => Coenzyme A + LysoPA(10:0/0:0); catalysed by Glycerol-3-phosphate acyltransferase (GPAM), glycerol-3-phosphate acyltransferase
3. LysoPA(10:0/0:0) + Isododecanoyl-CoA => Coenzyme A + PA(10:0/i-12:0); catalysed by 1-Acyl-sn-glycerol-3-phosphate acyltransferase epsilon

References:
PMID 16678169, PMID 21173190, PMID 22409430, PMID 18238778, PMID 16460752